One subsystem of Lactobacillus plantarum strain Nizo2814 (Tjmoutinho/Lactobacillus), a genome-scale metabolic model of Lactiplantibacillus plantarum: 8 reactions and 7 genes.
The model file names no subsystems; reactions are grouped by the subsystem or pathway that their identifiers have in BiGG, VMH, KEGG or MetaCyc, so a group may be only a fragment of its pathway.

1. ATP:thiamine diphosphotransferase, EC 2.7.6.2
   ATP + Thiamin <=> AMP + TPP + H+  (cytosol)
   Genes: 1590_._216_._peg_._736

2. ATP:thiamin-phosphate phosphotransferase, EC 2.7.4.16
   ATP + H+ + Thiamine phosphate <=> ADP + TPP  (cytosol)
   Genes: 1590_._216_._peg_._3146

3. Thiamin hydrolase, EC 3.5.99.2
   H2O + Thiamin => H+ + Toxopyrimidine + 4-Methyl-5--2-hydroxyethyl-thiazole  (cytosol)
   Genes: 1590_._216_._peg_._1825

4. ATP:4-amino-5-hydroxymethyl-2-methylpyrimidine 5-phosphotransferase, EC 2.7.1.49
   ATP + Toxopyrimidine <=> ADP + H+ + 4-Amino-5-phosphomethyl-2-methylpyrimidine  (cytosol)
   Genes: 1590_._216_._peg_._1925

5. ATP:4-amino-2-methyl-5-phosphomethylpyrimidine phosphotransferase, EC 2.7.4.7
   ATP + H+ + 4-Amino-5-phosphomethyl-2-methylpyrimidine <=> ADP + 4-Amino-2-methyl-5-diphosphomethylpyrimidine  (cytosol)
   Genes: 1590_._216_._peg_._1925

6. 2-methyl-4-amino-5-hydroxymethylpyrimidine-diphosphate:4-methyl-5-(2-phosphoethyl)-thiazole 2-methyl-4-aminopyridine-5-methenyltransferase, EC 2.5.1.3
   4-Methyl-5--2-phosphoethyl-thiazole + 4-Amino-2-methyl-5-diphosphomethylpyrimidine <=> PPi + Thiamine phosphate  (cytosol)
   Genes: 1590_._216_._peg_._1924

7. ATP:4-methyl-5-(2-hydroxyethyl)-thiazole 2-phosphotransferase, EC 2.7.1.50
   ATP + 4-Methyl-5--2-hydroxyethyl-thiazole <=> ADP + H+ + 4-Methyl-5--2-phosphoethyl-thiazole  (cytosol)
   Genes: 1590_._216_._peg_._1926

8. 1-Deoxy-D-xylulose-5-phosphate pyruvate-lyase (carboxylating), EC 2.2.1.7
   Pyruvate + H+ + Glyceraldehyde3-phosphate => CO2 + 1-deoxy-D-xylulose5-phosphate  (cytosol)
   Genes: 1590_._216_._peg_._1084

Genes: 1590_._216_._peg_._1924, 1590_._216_._peg_._1925, 1590_._216_._peg_._736, 1590_._216_._peg_._1825, 1590_._216_._peg_._1084, 1590_._216_._peg_._1926, 1590_._216_._peg_._3146

Subsystem: Thiamine metabolism